One subsystem of Path2Models BMID000000142740, a genome-scale metabolic model of Bacillus thuringiensis serovar thuringiensis str. IS5056: 19 reactions and 12 genes.
The model assigns no subsystems; reactions are grouped by the KEGG pathway of their KEGG reaction, so a group may be only a fragment of its pathway. Arrows are two-way because the pipeline did not curate directions.

reaction | equation | compartment | EC | gene rule | PMID
(S)-3-Hydroxybutanoyl-CoA:NAD+ oxidoreductase | H(+) + NADH(2-) + acetoacetyl-CoA(4-) <-> (S)-3-hydroxybutanoyl-CoA(4-) + NAD(+) | intracellular | 1.1.1.157, 1.1.1.211, 1.1.1.35 | H175_ch5148 or H175_233p043 or H175_ch5472 | -
(S)-3-Hydroxybutanoyl-CoA hydro-lyase | H2O + crotonoyl-CoA(4-) <-> (S)-3-hydroxybutanoyl-CoA(4-) | intracellular | 4.2.1.-, 4.2.1.116, 4.2.1.17, 4.2.1.55 | H175_ch4616 | -
(S)-hydroxyhexanoyl-CoA:NAD+ oxidoreductase | H(+) + NADH(2-) + 3-oxohexanoyl-CoA <-> (S)-3-hydroxyhexanoyl-CoA + NAD(+) | intracellular | 1.1.1.211, 1.1.1.35 | H175_ch5148 | -
(S)-Hydroxyhexanoyl-CoA hydro-lyase | H2O + trans-hex-2-enoyl-CoA <-> (S)-3-hydroxyhexanoyl-CoA | intracellular | 4.2.1.-, 4.2.1.17, 4.2.1.74 | H175_ch4616 | -
(S)-hydroxyoctanoyl-CoA:NAD+ oxidoreductase | H(+) + NADH(2-) + 3-oxooctanoyl-CoA <-> (S)-3-hydroxyoctanoyl-CoA + NAD(+) | intracellular | 1.1.1.211, 1.1.1.35 | H175_ch5148 | -
(S)-Hydroxyoctanoyl-CoA hydro-lyase | H2O + trans-oct-2-enoyl-CoA <-> (S)-3-hydroxyoctanoyl-CoA | intracellular | 4.2.1.17, 4.2.1.74 | H175_ch4616 | -
(S)-hydroxydecanoyl-CoA:NAD+ oxidoreductase | H(+) + NADH(2-) + 3-oxodecanoyl-CoA <-> (S)-3-hydroxydecanoyl-CoA + NAD(+) | intracellular | 1.1.1.211, 1.1.1.35 | H175_ch5148 | -
(S)-Hydroxydecanoyl-CoA hydro-lyase | H2O + trans-dec-2-enoyl-CoA <-> (S)-3-hydroxydecanoyl-CoA | intracellular | 4.2.1.17, 4.2.1.74 | H175_ch4616 | -
(S)-3-hydroxydodecanoyl-CoA:NAD+ oxidoreductase | H(+) + NADH(2-) + 3-oxolauroyl-CoA <-> (S)-3-hydroxylauroyl-CoA + NAD(+) | intracellular | 1.1.1.211, 1.1.1.35 | H175_ch5148 | -
(S)-3-Hydroxydodecanoyl-CoA hydro-lyase | H2O + trans-dodec-2-enoyl-CoA(4-) <-> (S)-3-hydroxylauroyl-CoA | intracellular | 4.2.1.17, 4.2.1.74 | H175_ch4616 | -
primary_alcohol:NAD+ oxidoreductase | H(+) + NADH(2-) + aldehyde <-> NAD(+) + a primary alcohol | intracellular | 1.1.1.1, 1.1.1.71 | H175_ch2218 or H175_ch4457 | -
(S)-3-Hydroxytetradecanoyl-CoA:NAD+ oxidoreductase | H(+) + NADH(2-) + 3-oxotetradecanoyl-CoA <-> (S)-3-hydroxytetradecanoyl-CoA + NAD(+) | intracellular | 1.1.1.211, 1.1.1.35 | H175_ch5148 | -
(S)-3-Hydroxytetradecanoyl-CoA hydro-lyase | H2O + trans-tetradec-2-enoyl-CoA <-> (S)-3-hydroxytetradecanoyl-CoA | intracellular | 4.2.1.17, 4.2.1.74 | H175_ch4616 | -
(S)-3-Hydroxyhexadecanoyl-CoA:NAD+ oxidoreductase | H(+) + NADH(2-) + 3-oxopalmitoyl-CoA(4-) <-> NAD(+) + (S)-3-hydroxypalmitoyl-CoA | intracellular | 1.1.1.211, 1.1.1.35 | H175_ch5148 | -
(S)-3-Hydroxyhexadecanoyl-CoA hydro-lyase | H2O + (E)-hexadec-2-enoyl-CoA <-> (S)-3-hydroxypalmitoyl-CoA | intracellular | 4.2.1.17, 4.2.1.74 | H175_ch4616 | -
butanoyl-CoA:acetyl-CoA C-butanoyltransferase | CoA + 3-oxohexanoyl-CoA <-> acetyl-CoA(4-) + butanoyl-CoA | intracellular | 2.3.1.155, 2.3.1.16, 2.3.1.9 | H175_ch3632 or H175_ch4095 or H175_ch5473 | -
Acetyl-CoA:acetyl-CoA C-acetyltransferase | CoA + acetoacetyl-CoA(4-) <-> 2 acetyl-CoA(4-) | intracellular | 2.3.1.16, 2.3.1.9 | H175_ch3632 or H175_ch4095 or H175_ch5473 | -
Fatty acid,reduced-flaboprotein:oxygen oxidoreductase (RH-hydroxylating or -epoxidizing) | 2-hydroxy fatty acid + H2O + an oxidized flavoprotein <-> a reduced flavoprotein + dioxygen + fatty acid anion | intracellular | 1.14.14.1 | H175_ch3219 | -
Palmitate:CoA ligase (AMP-forming) | diphosphate(3-) + AMP + palmitoyl-CoA <-> palmitate + CoA + ATP | intracellular | 6.2.1.12, 6.2.1.3 | H175_ch1055 or H175_ch4618 | -

Genes: H175_ch5148, H175_233p043, H175_ch5472, H175_ch4616, H175_ch3632, H175_ch4095, H175_ch5473, H175_ch2218, H175_ch4457, H175_ch3219, H175_ch1055, H175_ch4618

Subsystem: Fatty acid degradation